Purine metabolism in Lactiplantibacillus plantarum subsp. plantarum
Subsystem of Lactobacillus plantarum subsp. plantarum strain SRCM100434 (Tjmoutinho/Lactobacillus), a genome-scale metabolic model of Lactiplantibacillus plantarum subsp. plantarum. It holds 46 reactions and 39 genes.
The model file names no subsystems; reactions are grouped by the subsystem or pathway that their identifiers have in BiGG, VMH, KEGG or MetaCyc, so a group may be only a fragment of its pathway.

reaction | equation | compartment | EC | gene rule | PMID
rxn00062_c: ATP phosphohydrolase (protein-secreting) | H2O + ATP → ADP + Phosphate + H+ | cytosol | 3.6.1.15, 3.6.1.3, 3.6.1.5 | 337330_._19_._peg_._2308 or 337330_._19_._peg_._2661 | -
rxn00361_c: ATP:adenylylsulfate 3'-phosphotransferase | ATP + APS ⇌ ADP + 3-phosphoadenylylsulfate + H+ | cytosol | 2.7.1.25 | 337330_._19_._peg_._1902 | -
rxn00242_c: guanosine-3',5'-bis(diphosphate) 3'-diphosphohydrolase | H2O + Guanosine 3',5'-bis(diphosphate) → PPi + GDP | cytosol | 3.1.7.2 | 337330_._19_._peg_._1364 | -
rxn00097_c: ATP:AMP phosphotransferase | ATP + AMP + H+ ⇌ 2 ADP | cytosol | 2.7.4.3 | 337330_._19_._peg_._2182 | -
rxn05234_c: 2'-Deoxyguanosine 5'-triphosphate:oxydized-thioredoxin 2'-oxidoreductase | GTP + trdrd → H2O + dGTP + trdox | cytosol | 1.17.4.2 | 337330_._19_._peg_._598 | -
rxn01353_c: ATP:dGDP phosphotransferase | ATP + dGDP ⇌ ADP + dGTP | cytosol | 2.7.4.6 | 337330_._19_._peg_._2839 | -
rxn01444_c: ATP:deoxyguanosine 5'-phosphotransferase | ATP + Deoxyguanosine ⇌ ADP + H+ + dGMP | cytosol | 2.7.1.113 | ((337330_._19_._peg_._1935 or 337330_._19_._peg_._2216) and (337330_._19_._peg_._1935 or 337330_._19_._peg_._2216)) or (337330_._19_._peg_._1935 or 337330_._19_._peg_._2216) | -
rxn01509_c: ATP:(d)GMP phosphotransferase | ATP + H+ + dGMP ⇌ ADP + dGDP | cytosol | 2.7.4.12, 2.7.4.8 | 337330_._19_._peg_._1690 or 337330_._19_._peg_._1690 | -
rxn00927_c: Adenosine ribohydrolase | H2O + Adenosine ⇌ D-Ribose + Adenine | cytosol | 3.2.2.1, 3.2.2.7, 3.2.2.8 | 337330_._19_._peg_._875 | -
rxn01545_c: Xanthosine ribohydrolase | H2O + Xanthosine ⇌ D-Ribose + XAN | cytosol | 3.2.2.1, 3.2.2.8 | 337330_._19_._peg_._875 | -
rxn01299_c: Inosine ribohydrolase | H2O + Inosine ⇌ D-Ribose + HYXN | cytosol | 3.2.2.1, 3.2.2.2, 3.2.2.8 | 337330_._19_._peg_._875 | -
rxn01226_c: Guanosine ribohydrolase | H2O + Guanosine ⇌ D-Ribose + Guanine | cytosol | 3.2.2.1, 3.2.2.8 | 337330_._19_._peg_._875 | -
rxn00915_c: GMP:diphosphate 5-phospho-alpha-D-ribosyltransferase | PRPP + Guanine → PPi + H+ + GMP | cytosol | 2.4.2.22, 2.4.2.7, 2.4.2.8 | 337330_._19_._peg_._2572 | -
rxn00837_c: inosine-5'-phosphate:NADP+ oxidoreductase (aminating) | NADPH + 2 H+ + GMP → NADP + NH3 + IMP | cytosol | 1.6.6.8, 1.7.1.7 | 337330_._19_._peg_._318 | -
rxn00838_c: IMP:L-aspartate ligase (GDP-forming) | GTP + L-Aspartate + IMP → Phosphate + GDP + 2 H+ + Adenylosuccinate | cytosol | 6.3.4.4 | 337330_._19_._peg_._319 | -
rxn00800_c: N6-(1,2-dicarboxyethyl)AMP AMP-lyase (fumarate-forming) | Adenylosuccinate ⇌ AMP + Fumarate | cytosol | 4.3.2.2 | 337330_._19_._peg_._320 or 337330_._19_._peg_._320 | -
rxn03136_c: 1-(5'-Phosphoribosyl)-5-amino-4-(N-succinocarboxamide)-imidazole AMP-lyase | SAICAR ⇌ H+ + Fumarate + AICAR | cytosol | 4.3.2.2 | 337330_._19_._peg_._320 or 337330_._19_._peg_._320 | -
rxn03137_c: 10-Formyltetrahydrofolate:5'-phosphoribosyl-5-amino-4-imidazolecarboxamide formyltransferase | 10-Formyltetrahydrofolate + AICAR ⇌ Tetrahydrofolate + FAICAR | cytosol | 2.1.2.3 | 337330_._19_._peg_._777 and 337330_._19_._peg_._777 | -
rxn03004_c: 10-Formyltetrahydrofolate:5'-phosphoribosylglycinamide formyltransferase | 10-Formyltetrahydrofolate + GAR ⇌ H+ + Tetrahydrofolate + N-Formyl-GAR | cytosol | 2.1.2.2 | 337330_._19_._peg_._776 or 337330_._19_._peg_._776 | -
rxn03084_c: 5'-Phosphoribosylformylglycinamide:L-glutamine amido-ligase (ADP-forming) | H2O + ATP + L-Glutamine + N-Formyl-GAR → ADP + Phosphate + L-Glutamate + H+ + 5'-Phosphoribosylformylglycinamidine | cytosol | 6.3.5.3 | 337330_._19_._peg_._771 and 337330_._19_._peg_._772 and 337330_._19_._peg_._773 | -
rxn02937_c: 2-(Formamido)-N1-(5-phosphoribosyl)acetamidine cyclo-ligase (ADP-forming) | ATP + 5'-Phosphoribosylformylglycinamidine ⇌ ADP + Phosphate + H+ + AIR | cytosol | 6.3.3.1 | 337330_._19_._peg_._775 or 337330_._19_._peg_._775 | -
rxn00832_c: IMP 1,2-hydrolase (decyclizing) | H2O + IMP ⇌ FAICAR | cytosol | 2.1.2.3, 3.5.4.10 | 337330_._19_._peg_._777 and 337330_._19_._peg_._777 | -
rxn00834_c: IMP:NAD+ oxidoreductase | H2O + NAD + IMP ⇌ NADH + H+ + XMP | cytosol | 1.1.1.205 | 337330_._19_._peg_._376 | -
rxn00239_c: ATP:GMP phosphotransferase | ATP + H+ + GMP ⇌ ADP + GDP | cytosol | 2.7.4.8 | 337330_._19_._peg_._1690 or 337330_._19_._peg_._1690 | -
rxn00836_c: IMP:diphosphate phospho-D-ribosyltransferase | PRPP + HYXN → PPi + H+ + IMP | cytosol | 2.4.2.8 | 337330_._19_._peg_._2572 | -
rxn01544_c: XMP:pyrophosphate phosphoribosyltransferase | PRPP + XAN → PPi + H+ + XMP | cytosol | 2.4.2.22, 2.4.2.8 | 337330_._19_._peg_._2572 or 337330_._19_._peg_._2109 | -
rxn00926_c: Adenine aminohydrolase | H2O + H+ + Adenine → NH3 + HYXN | cytosol | 3.5.4.2 | 337330_._19_._peg_._270 | -
rxn00139_c: AMP:diphosphate phospho-D-ribosyltransferase | PRPP + Adenine → PPi + AMP + H+ | cytosol | 2.4.2.7, 2.4.2.8 | 337330_._19_._peg_._1236 or 337330_._19_._peg_._1968 | -
rxn00790_c: 5-phosphoribosylamine:diphosphate phospho-alpha-D-ribosyltransferase (glutamate-amidating) | H2O + L-Glutamine + PRPP → PPi + L-Glutamate + H+ + 5-Phosphoribosylamine | cytosol | 2.4.2.14 | 337330_._19_._peg_._774 or 337330_._19_._peg_._1654 | -
rxn02895_c: 5-Phospho-D-ribosylamine:glycine ligase (ADP-forming) | ATP + Glycine + 5-Phosphoribosylamine → ADP + Phosphate + H+ + GAR | cytosol | 6.3.4.13 | 337330_._19_._peg_._778 | -
rxn00237_c: ATP:GDP phosphotransferase | ATP + GDP ⇌ ADP + GTP | cytosol | 2.7.4.6 | 337330_._19_._peg_._2839 | -
rxn03147_c: 1-(5-Phosphoribosyl)-5-amino-4-carboxyimidazole:L-aspartate ligase (ADP-forming) | ATP + L-Aspartate + 5'-Phosphoribosyl-4-carboxy-5-aminoimidazole → ADP + Phosphate + H+ + SAICAR | cytosol | 6.3.2.6 | 337330_._19_._peg_._770 or 337330_._19_._peg_._775 | -
rxn00515_c: ATP:IDP phosphotransferase | ATP + IDP ⇌ ADP + ITP | cytosol | 2.7.4.6 | 337330_._19_._peg_._2839 | -
rxn00775_c: ADPribose ribophosphohydrolase | H2O + ADPribose → AMP + 2 H+ + ribose-5-phosphate | cytosol | 3.6.1.-, 3.6.1.13, 3.6.1.21 | 337330_._19_._peg_._1154 | -
rxn01508_c: ATP:deoxyadenosine 5'-phosphotransferase | ATP + Deoxyadenosine ⇌ ADP + H+ + dAMP | cytosol | 2.7.1.76 | (337330_._19_._peg_._1935 or 337330_._19_._peg_._2216) and (337330_._19_._peg_._1935 or 337330_._19_._peg_._2216) | -
rxn01127_c: ATP:dAMP phosphotransferase | ATP + H+ + dAMP ⇌ ADP + dADP | cytosol | 2.7.4.11, 2.7.4.3 | 337330_._19_._peg_._2182 | -
rxn00839_c: ATP:dADP phosphotransferase | ATP + dADP ⇌ ADP + dATP | cytosol | 2.7.4.6 | 337330_._19_._peg_._2839 | -
rxn05231_c: 2'-Deoxyadenosine 5'-diphosphate:oxidized-thioredoxin 2'-oxidoreductase | ADP + trdrd → H2O + dADP + trdox | cytosol | 1.17.4.1 | 337330_._19_._peg_._2497 and 337330_._19_._peg_._2498 and 337330_._19_._peg_._814 | -
rxn00303_c: ATP:GTP 3'-diphosphotransferase | ATP + GTP ⇌ AMP + 2 H+ + Guanosine 5'-triphosphate,3'-diphosphate | cytosol | 2.7.6.5 | 337330_._19_._peg_._1364 or (337330_._19_._peg_._1121 or 337330_._19_._peg_._2791) | -
rxn02521_c: 2',3'-Cyclic AMP 3'-nucleotidohydrolase | H2O + 2',3'-Cyclic AMP → H+ + 3'-AMP | cytosol | 3.1.4.16 | 337330_._19_._peg_._232 | -
rxn03483_c: 2',3'-Cyclic GMP 3'-nucleotidohydrolase | H2O + 2',3'-Cyclic GMP → H+ + Gp | cytosol | 3.1.4.16 | 337330_._19_._peg_._232 | -
rxn00134_c: ATP:adenosine 5'-phosphotransferase | ATP + Adenosine ⇌ ADP + AMP + H+ | cytosol | 2.7.1.20, 2.7.1.74 | 337330_._19_._peg_._1779 | -
rxn05233_c: 2'-Deoxyguanosine 5'-diphosphate:oxidized-thioredoxin 2'-oxidoreductase | GDP + trdrd → H2O + dGDP + trdox | cytosol | 1.17.4.1 | 337330_._19_._peg_._2497 and 337330_._19_._peg_._2498 and 337330_._19_._peg_._814 | -
rxn04453_c: 5-Hydroxyisourate amidohydrolase | H2O + 5-Hydroxyisourate → H+ + 5-Hydroxy-2-oxo-4-ureido-2,5-dihydro-1H-imidazole-5-carboxylate | cytosol | 3.5.2.17 | 337330_._19_._peg_._790 | -
rxn04457_c: rxn04457 | 5-Hydroxy-2-oxo-4-ureido-2,5-dihydro-1H-imidazole-5-carboxylate → CO2 + (R)-Allantoin | cytosol | - | - | -
rxn05232_c: 2'-Deoxyadenosine 5'-triphosphate:oxydized-thioredoxin 2'-oxidoreductase | ATP + trdrd → H2O + dATP + trdox | cytosol | 1.17.4.2 | 337330_._19_._peg_._598 | -

Genes: 337330_._19_._peg_._2572, 337330_._19_._peg_._2308, 337330_._19_._peg_._2661, 337330_._19_._peg_._320, 337330_._19_._peg_._1902, 337330_._19_._peg_._1364, 337330_._19_._peg_._318, 337330_._19_._peg_._2182, 337330_._19_._peg_._270, 337330_._19_._peg_._598, 337330_._19_._peg_._1935, 337330_._19_._peg_._2216, 337330_._19_._peg_._875, 337330_._19_._peg_._1236, 337330_._19_._peg_._1968, 337330_._19_._peg_._774, 337330_._19_._peg_._1654, 337330_._19_._peg_._2839, 337330_._19_._peg_._319, 337330_._19_._peg_._1690, 337330_._19_._peg_._770, 337330_._19_._peg_._775, 337330_._19_._peg_._2109, 337330_._19_._peg_._777, 337330_._19_._peg_._1154, 337330_._19_._peg_._778, 337330_._19_._peg_._2497, 337330_._19_._peg_._2498, 337330_._19_._peg_._814, 337330_._19_._peg_._1121, 337330_._19_._peg_._2791, 337330_._19_._peg_._232, 337330_._19_._peg_._376, 337330_._19_._peg_._771, 337330_._19_._peg_._772, 337330_._19_._peg_._773, 337330_._19_._peg_._1779, 337330_._19_._peg_._790, 337330_._19_._peg_._776